Path2Models BMID000000142038: Biosynthesis of ansamycins
Organism: Blochmannia vafer (strain BVAF)
1 reaction and 1 gene.
The model assigns no subsystems; reactions are grouped by the KEGG pathway of their KEGG reaction, so a group may be only a fragment of its pathway. Arrows are two-way because the pipeline did not curate directions.

1. sedoheptulose-7-phosphate:D-glyceraldehyde-3-phosphate glycolaldehydetransferase (MNXR60191_i), EC 2.2.1.-, 2.2.1.1
   sedoheptulose 7-phosphate(2-) + 1-deoxy-1-imino-D-erythrose 4-phosphate <-> 3-amino-3-deoxy-D-fructose 6-phosphate + D-ribose 5-phosphate  (intracellular)
   Genes: BVAF_516